AGORA2 Escherichia coli KTE37: Nucleotide salvage pathway
Organism: Escherichia coli KTE37
4 reactions and 6 genes.

- Adenine + 5-Phospho-alpha-D-ribose 1-diphosphate -> AMP + Diphosphate in the cytosol. Adenine Phosphoribosyltransferase (EC 2.4.2.7, 2.4.2.8), encoded by WP_001329649.1 or WG5_RS13150.
- Guanine + 5-Phospho-alpha-D-ribose 1-diphosphate -> GMP + Diphosphate in the cytosol. Guanine Phosphoribosyltransferase (EC 2.4.2.22, 2.4.2.7, 2.4.2.8), encoded by WG5_RS24825 or WG5_RS14015.
- Hypoxanthine + 5-Phospho-alpha-D-ribose 1-diphosphate -> IMP + Diphosphate in the cytosol. Hypoxanthine Phosphoribosyltransferase (Hypoxanthine) (EC 2.4.2.8), encoded by WG5_RS24825.
- 5-Phospho-alpha-D-ribose 1-diphosphate + uracil -> Diphosphate + UMP in the cytosol. uracil phosphoribosyltransferase (EC 2.4.2.9), encoded by (WP_001295473.1 or WG5_RS00705) and unknown gene.

Genes: WP_001329649.1, WG5_RS13150, WG5_RS24825, WG5_RS14015, WP_001295473.1, WG5_RS00705